Chloroalkane and chloroalkene degradation in Lacticaseibacillus rhamnosus
Subsystem of Lactobacillus rhamnosus strain Lrh3 (Tjmoutinho/Lactobacillus), a genome-scale metabolic model of Lacticaseibacillus rhamnosus. It holds 3 reactions and 3 genes.
The model file names no subsystems; reactions are grouped by the subsystem or pathway that their identifiers have in BiGG, VMH, KEGG or MetaCyc, so a group may be only a fragment of its pathway.

- NAD + trans-3-Chloro-2-propene-1-ol <-> NADH + H+ + 3-Chloroallyl aldehyde in the cytosol. trans-3-Chloro-2-propene-1-ol:NAD+ oxidoreductase (EC 1.1.1.1), encoded by 47715_._157_._peg_._3001 or 47715_._157_._peg_._3063.
- NAD + cis-3-Chloro-2-propene-1-ol <-> NADH + H+ + cis-3-Chloroallyl aldehyde in the cytosol. cis-3-Chloro-2-propene-1-ol:NAD+ oxidoreductase (EC 1.1.1.1), encoded by 47715_._157_._peg_._3001 or 47715_._157_._peg_._3063.
- H2O + Dichloromethane <-> Formaldehyde + 2 H+ + 2 Cl- in the cytosol. dichloromethane chloride-lyase (adding H2O; chloride-hydrolysing; formaldehyde-forming) (EC 4.5.1.3), encoded by 47715_._157_._peg_._1697.